bin88.mdl (vicru93/Community-scale-metabolic-modelling-in-AD): Purine metabolism
Organism: an organism or community that the file does not name
56 reactions and 60 genes.
The model file names no subsystems; reactions are grouped by the subsystem or pathway that their identifiers have in BiGG, VMH, KEGG or MetaCyc, so a group may be only a fragment of its pathway.

reaction | equation | compartment | EC | gene rule | PMID
rxn01962_c0: XTP pyrophosphohydrolase | H2O + XTP -> PPi + 2 H+ + XMP | cytosol | 3.6.1.19, 3.6.1.66, 3.6.1.- | bin88.fa_assembly.RAST.CDS.322 | -
rxn00917_c0: Xanthosine-5'-phosphate:L-glutamine amido-ligase (AMP-forming) | H2O + ATP + L-Glutamine + XMP -> PPi + AMP + L-Glutamate + 3 H+ + GMP | cytosol | 6.3.5.2 | bin88.fa_assembly.RAST.CDS.1494 or bin88.fa_assembly.RAST.CDS.1494 | -
rxn00913_c0: Guanosine 5'-monophosphate phosphohydrolase | H2O + GMP -> Phosphate + Guanosine | cytosol | 3.1.3.5 | (bin88.fa_assembly.RAST.CDS.2089 and bin88.fa_assembly.RAST.CDS.2089_mRNA) or (bin88.fa_assembly.RAST.CDS.3019 and bin88.fa_assembly.RAST.CDS.3105_mRNA and bin88.fa_assembly.RAST.CDS.3019_mRNA and bin88.fa_assembly.RAST.CDS.999_mRNA and bin88.fa_assembly.RAST.CDS.3105 and bin88.fa_assembly.RAST.CDS.999) | -
rxn01548_c0: guanosine:phosphate alpha-D-ribosyltransferase | Phosphate + Guanosine <-> Guanine + Ribose 1-phosphate | cytosol | 2.4.2.1, 2.4.2.15 | bin88.fa_assembly.RAST.CDS.2912 and bin88.fa_assembly.RAST.CDS.2912_mRNA | -
rxn00915_c0: GMP:diphosphate 5-phospho-alpha-D-ribosyltransferase | PRPP + Guanine -> PPi + H+ + GMP | cytosol | 2.4.2.7, 2.4.2.22, 2.4.2.8 | bin88.fa_assembly.RAST.CDS.529_mRNA and bin88.fa_assembly.RAST.CDS.529 | -
rxn00239_c0: ATP:GMP phosphotransferase | ATP + H+ + GMP <-> ADP + GDP | cytosol | 2.7.4.8 | bin88.fa_assembly.RAST.CDS.3076 and bin88.fa_assembly.RAST.CDS.3076_mRNA | -
rxn01446_c0: Deoxyguanosine:orthophosphate ribosyltransferase | Phosphate + Deoxyguanosine <-> Guanine + deoxyribose-1-phosphate | cytosol | 2.4.2.1, 2.4.2.4 | bin88.fa_assembly.RAST.CDS.2912 and bin88.fa_assembly.RAST.CDS.2912_mRNA | -
rxn01859_c0: Deoxyadenosine:orthophosphate ribosyltransferase | Phosphate + Deoxyadenosine <-> Adenine + deoxyribose-1-phosphate | cytosol | 2.4.2.1 | bin88.fa_assembly.RAST.CDS.2912 and bin88.fa_assembly.RAST.CDS.2912_mRNA | -
rxn00926_c0: Adenine aminohydrolase | H2O + H+ + Adenine -> NH3 + HYXN | cytosol | 3.5.4.2 | bin88.fa_assembly.RAST.CDS.438 and bin88.fa_assembly.RAST.CDS.438_mRNA | -
rxn00836_c0: IMP:diphosphate phospho-D-ribosyltransferase | PRPP + HYXN -> PPi + H+ + IMP | cytosol | 2.4.2.8 | bin88.fa_assembly.RAST.CDS.529_mRNA and bin88.fa_assembly.RAST.CDS.529 | -
rxn00838_c0: IMP:L-aspartate ligase (GDP-forming) | GTP + L-Aspartate + IMP -> Phosphate + GDP + 2 H+ + Adenylosuccinate | cytosol | 6.3.4.4 | bin88.fa_assembly.RAST.CDS.1042_mRNA and bin88.fa_assembly.RAST.CDS.1042 | -
rxn00800_c0: N6-(1,2-dicarboxyethyl)AMP AMP-lyase (fumarate-forming) | Adenylosuccinate <-> AMP + Fumarate | cytosol | 4.3.2.2 | bin88.fa_assembly.RAST.CDS.564 or bin88.fa_assembly.RAST.CDS.564 | -
rxn03136_c0: 1-(5'-Phosphoribosyl)-5-amino-4-(N-succinocarboxamide)-imidazole AMP-lyase | SAICAR <-> H+ + Fumarate + AICAR | cytosol | 4.3.2.2 | bin88.fa_assembly.RAST.CDS.564 | -
rxn03137_c0: 10-Formyltetrahydrofolate:5'-phosphoribosyl-5-amino-4-imidazolecarboxamide formyltransferase | 10-Formyltetrahydrofolate + AICAR <-> Tetrahydrofolate + FAICAR | cytosol | 2.1.2.3 | bin88.fa_assembly.RAST.CDS.2499 | -
rxn03004_c0: 10-Formyltetrahydrofolate:5'-phosphoribosylglycinamide formyltransferase | 10-Formyltetrahydrofolate + GAR <-> H+ + Tetrahydrofolate + N-Formyl-GAR | cytosol | 2.1.2.2 | bin88.fa_assembly.RAST.CDS.918_mRNA and bin88.fa_assembly.RAST.CDS.918 | -
rxn03084_c0: 5'-Phosphoribosylformylglycinamide:L-glutamine amido-ligase (ADP-forming) | H2O + ATP + L-Glutamine + N-Formyl-GAR -> ADP + Phosphate + L-Glutamate + H+ + 5'-Phosphoribosylformylglycinamidine | cytosol | 6.3.5.3 | bin88.fa_assembly.RAST.CDS.365_mRNA and bin88.fa_assembly.RAST.CDS.338 and bin88.fa_assembly.RAST.CDS.365 and bin88.fa_assembly.RAST.CDS.339_mRNA and bin88.fa_assembly.RAST.CDS.339 and bin88.fa_assembly.RAST.CDS.338_mRNA | -
rxn02937_c0: 2-(Formamido)-N1-(5-phosphoribosyl)acetamidine cyclo-ligase (ADP-forming) | ATP + 5'-Phosphoribosylformylglycinamidine -> ADP + Phosphate + H+ + AIR | cytosol | 6.3.3.1 | bin88.fa_assembly.RAST.CDS.3066 and bin88.fa_assembly.RAST.CDS.3066_mRNA | -
rxn05114_c0: 5-amino-1-(5-phospho-D-ribosyl)imidazole:carbon-dioxide ligase (ADP-forming) | ATP + H2CO3 + AIR -> ADP + Phosphate + H+ + 5-phosphoribosyl-5-carboxyaminoimidazole | cytosol | 6.3.4.18 | bin88.fa_assembly.RAST.CDS.947_mRNA and bin88.fa_assembly.RAST.CDS.947 | -
rxn05115_c0: 5-carboxyamino-1-(5-phospho-D-ribosyl)imidazole carboxymutase | 5-phosphoribosyl-5-carboxyaminoimidazole <-> 5'-Phosphoribosyl-4-carboxy-5-aminoimidazole | cytosol | 5.4.99.18 | bin88.fa_assembly.RAST.CDS.232_mRNA and bin88.fa_assembly.RAST.CDS.232 | -
rxn03147_c0: 1-(5-Phosphoribosyl)-5-amino-4-carboxyimidazole:L-aspartate ligase (ADP-forming) | ATP + L-Aspartate + 5'-Phosphoribosyl-4-carboxy-5-aminoimidazole -> ADP + Phosphate + H+ + SAICAR | cytosol | 6.3.2.6 | bin88.fa_assembly.RAST.CDS.1029 and bin88.fa_assembly.RAST.CDS.1029_mRNA | -
rxn00832_c0: IMP 1,2-hydrolase (decyclizing) | H2O + IMP <-> FAICAR | cytosol | 3.5.4.10, 2.1.2.3 | bin88.fa_assembly.RAST.CDS.2499 | -
rxn00831_c0: Inosine 5'-monophosphate phosphohydrolase | H2O + IMP -> Phosphate + Inosine | cytosol | 3.1.3.5, 3.1.3.99 | (bin88.fa_assembly.RAST.CDS.2089 and bin88.fa_assembly.RAST.CDS.2089_mRNA) or (bin88.fa_assembly.RAST.CDS.3019 and bin88.fa_assembly.RAST.CDS.3105_mRNA and bin88.fa_assembly.RAST.CDS.3019_mRNA and bin88.fa_assembly.RAST.CDS.999_mRNA and bin88.fa_assembly.RAST.CDS.3105 and bin88.fa_assembly.RAST.CDS.999) | -
rxn01358_c0: inosine:phosphate alpha-D-ribosyltransferase | Phosphate + Inosine <-> HYXN + Ribose 1-phosphate | cytosol | 2.4.2.1, 2.4.2.15 | bin88.fa_assembly.RAST.CDS.2912 and bin88.fa_assembly.RAST.CDS.2912_mRNA | -
rxn01985_c0: Deoxyinosine:orthophosphate ribosyltransferase | Phosphate + Deoxyinosine <-> HYXN + deoxyribose-1-phosphate | cytosol | 2.4.2.1, 2.4.2.4 | bin88.fa_assembly.RAST.CDS.2912 and bin88.fa_assembly.RAST.CDS.2912_mRNA | -
rxn01138_c0: Adenosine:phosphate alpha-D-ribosyltransferase | Phosphate + Adenosine <-> Adenine + Ribose 1-phosphate | cytosol | 2.4.2.1 | bin88.fa_assembly.RAST.CDS.2912 and bin88.fa_assembly.RAST.CDS.2912_mRNA | -
rxn01649_c0: Xanthosine:orthophosphate ribosyltransferase | Phosphate + Xanthosine <-> XAN + Ribose 1-phosphate | cytosol | 2.4.2.1, 2.4.2.- | bin88.fa_assembly.RAST.CDS.2912 and bin88.fa_assembly.RAST.CDS.2912_mRNA | -
rxn00834_c0: IMP:NAD+ oxidoreductase | H2O + NAD + IMP <-> NADH + H+ + XMP | cytosol | 1.1.1.205 | bin88.fa_assembly.RAST.CDS.1694 | -
rxn01961_c0: Xanthosine 5'-phosphate phosphohydrolase | H2O + XMP -> Phosphate + Xanthosine | cytosol | 3.1.3.5 | (bin88.fa_assembly.RAST.CDS.2089 and bin88.fa_assembly.RAST.CDS.2089_mRNA) or (bin88.fa_assembly.RAST.CDS.3019 and bin88.fa_assembly.RAST.CDS.3105_mRNA and bin88.fa_assembly.RAST.CDS.3019_mRNA and bin88.fa_assembly.RAST.CDS.999_mRNA and bin88.fa_assembly.RAST.CDS.3105 and bin88.fa_assembly.RAST.CDS.999) | -
rxn00242_c0: guanosine-3',5'-bis(diphosphate) 3'-diphosphohydrolase | H2O + Guanosine 3',5'-bis(diphosphate) -> PPi + GDP | cytosol | 3.1.7.2 | bin88.fa_assembly.RAST.CDS.229 and bin88.fa_assembly.RAST.CDS.605 and bin88.fa_assembly.RAST.CDS.665 | -
rxn00097_c0: ATP:AMP phosphotransferase | ATP + AMP + H+ <-> 2 ADP | cytosol | 2.7.4.3 | bin88.fa_assembly.RAST.CDS.1277_mRNA and bin88.fa_assembly.RAST.CDS.1277 | -
rxn00790_c0: 5-phosphoribosylamine:diphosphate phospho-alpha-D-ribosyltransferase (glutamate-amidating) | H2O + L-Glutamine + PRPP -> PPi + L-Glutamate + H+ + 5-Phosphoribosylamine | cytosol | 2.4.2.14 | bin88.fa_assembly.RAST.CDS.1884 and bin88.fa_assembly.RAST.CDS.1884_mRNA | -
rxn02895_c0: 5-Phospho-D-ribosylamine:glycine ligase (ADP-forming) | ATP + Glycine + 5-Phosphoribosylamine -> ADP + Phosphate + H+ + GAR | cytosol | 6.3.4.13 | bin88.fa_assembly.RAST.CDS.503_mRNA and bin88.fa_assembly.RAST.CDS.503 | -
rxn00237_c0: ATP:GDP phosphotransferase | ATP + GDP <-> ADP + GTP | cytosol | 2.7.4.6 | bin88.fa_assembly.RAST.CDS.1264 and bin88.fa_assembly.RAST.CDS.1264_mRNA | -
rxn00132_c0: Adenosine 5'-monophosphate phosphohydrolase | H2O + AMP -> Phosphate + Adenosine | cytosol | 3.1.3.5 | bin88.fa_assembly.RAST.CDS.2089 and bin88.fa_assembly.RAST.CDS.2089_mRNA | -
rxn00134_c0: ATP:adenosine 5'-phosphotransferase | ATP + Adenosine -> ADP + AMP + H+ | cytosol | 2.7.1.20, 2.7.1.74 | - | -
rxn00515_c0: ATP:IDP phosphotransferase | ATP + IDP <-> ADP + ITP | cytosol | 2.7.4.6 | bin88.fa_assembly.RAST.CDS.1264 and bin88.fa_assembly.RAST.CDS.1264_mRNA | -
rxn00514_c0: Inosine 5'-triphosphate pyrophosphohydrolase | H2O + ITP -> PPi + 2 H+ + IMP | cytosol | 3.6.1.19, 3.6.1.8, 3.6.1.- | bin88.fa_assembly.RAST.CDS.322 | -
rxn00303_c0: ATP:GTP 3'-diphosphotransferase | ATP + GTP -> AMP + 2 H+ + Guanosine 5'-triphosphate,3'-diphosphate | cytosol | 2.7.6.5 | bin88.fa_assembly.RAST.CDS.229 and bin88.fa_assembly.RAST.CDS.605 and bin88.fa_assembly.RAST.CDS.665 | -
rxn00241_c0: GTP phosphohydrolase (vesicle-releasing) | H2O + GTP -> Phosphate + GDP + H+ | cytosol | 3.6.1.15, 3.6.5.2, 3.6.5.1, 3.6.5.4, 3.6.5.5, 3.6.5.3, 3.6.1.5, 3.6.5.6 | bin88.fa_assembly.RAST.CDS.743_mRNA and bin88.fa_assembly.RAST.CDS.532_mRNA and bin88.fa_assembly.RAST.CDS.532 and bin88.fa_assembly.RAST.CDS.743 | -
rxn00301_c0: GTP diphosphohydrolase (diphosphate-forming) | H2O + GTP -> PPi + 2 H+ + GMP | cytosol | 3.6.1.19, 3.6.1.8 | bin88.fa_assembly.RAST.CDS.2894 and bin88.fa_assembly.RAST.CDS.2894_mRNA | -
rxn05233_c0: 2'-Deoxyguanosine 5'-diphosphate:oxidized-thioredoxin 2'-oxidoreductase | GDP + trdrd -> H2O + dGDP + trdox | cytosol | 1.17.4.1 | bin88.fa_assembly.RAST.CDS.886 and bin88.fa_assembly.RAST.CDS.400 | -
rxn01509_c0: ATP:(d)GMP phosphotransferase | ATP + H+ + dGMP <-> ADP + dGDP | cytosol | 2.7.4.12, 2.7.4.8 | bin88.fa_assembly.RAST.CDS.3076 and bin88.fa_assembly.RAST.CDS.3076_mRNA | -
rxn01353_c0: ATP:dGDP phosphotransferase | ATP + dGDP <-> ADP + dGTP | cytosol | 2.7.4.6 | bin88.fa_assembly.RAST.CDS.1264 and bin88.fa_assembly.RAST.CDS.1264_mRNA | -
rxn01351_c0: 2'-Deoxyguanosine 5'-triphosphate diphosphohydrolase | H2O + dGTP -> PPi + 2 H+ + dGMP | cytosol | 3.6.1.19, 3.6.1.- | bin88.fa_assembly.RAST.CDS.2894 and bin88.fa_assembly.RAST.CDS.2894_mRNA | -
rxn01445_c0: 2'-Deoxyguanosine 5'-monophosphate phosphohydrolase | H2O + dGMP -> Phosphate + Deoxyguanosine | cytosol | 3.1.3.5 | (bin88.fa_assembly.RAST.CDS.2089 and bin88.fa_assembly.RAST.CDS.2089_mRNA) or (bin88.fa_assembly.RAST.CDS.3019 and bin88.fa_assembly.RAST.CDS.3105_mRNA and bin88.fa_assembly.RAST.CDS.3019_mRNA and bin88.fa_assembly.RAST.CDS.999_mRNA and bin88.fa_assembly.RAST.CDS.3105 and bin88.fa_assembly.RAST.CDS.999) | -
rxn00114_c0: ATP:carbamate phosphotransferase | ATP + CO2 + NH3 <-> ADP + 2 H+ + Carbamoylphosphate | cytosol | 2.7.2.2 | bin88.fa_assembly.RAST.CDS.2759_mRNA and bin88.fa_assembly.RAST.CDS.2759 | -
rxn00063_c0: ATP diphosphohydrolase (diphosphate-forming) | H2O + ATP -> PPi + AMP + 2 H+ | cytosol | 3.6.1.8 | bin88.fa_assembly.RAST.CDS.2894 and bin88.fa_assembly.RAST.CDS.2894_mRNA | -
rxn02517_c0: ATP:dIDP phosphotransferase | ATP + dIDP <-> ADP + dITP | cytosol | 2.7.4.6 | bin88.fa_assembly.RAST.CDS.1264 and bin88.fa_assembly.RAST.CDS.1264_mRNA | -
rxn02518_c0: 2'-Deoxyinosine-5'-triphosphate pyrophosphohydrolase | H2O + dITP -> PPi + 2 H+ + dIMP | cytosol | 3.6.1.19, 3.6.1.- | bin88.fa_assembly.RAST.CDS.322 | -
rxn04457_c0: rxn04457 | 5-Hydroxy-2-oxo-4-ureido-2,5-dihydro-1H-imidazole-5-carboxylate -> CO2 + (R)-Allantoin | cytosol | - | - | -
rxn00062_c0: ATP hydrolysis | ATP + H2O -> ADP + Phosphate + H+ | cytosol | 3.6.4.10, 3.6.1.15, 3.6.3.25, 3.6.3.4, 3.6.3.47, 3.6.3.24, 3.6.3.7, 3.6.3.43, 3.6.3.39, 3.6.3.2, 3.6.3.52, 3.6.3.55, 3.6.3.21, 3.6.3.34, 3.6.3.16, 3.6.3.53, 3.6.4.4, 3.6.3.8, 3.6.3.22, 3.6.3.1, 3.6.3.3, 3.6.3.27, 3.6.3.48, 3.6.3.20, 3.6.3.46, 3.6.3.26, 3.6.3.33, 3.6.4.3, 3.6.3.23, 3.6.1.3, 3.6.1.5, 3.6.3.30, 3.6.3.41, 3.6.3.54, 3.6.4.2, 3.6.3.29, 3.6.3.11, 3.6.3.42, 3.6.3.5, 3.6.3.9, 3.6.3.14, 3.6.3.49, 3.6.3.18, 3.6.3.17, 3.6.3.32, 3.6.3.51, 3.6.1.8, 3.6.4.9, 3.6.3.12, 3.6.3.37, 3.6.3.44, 3.6.4.1, 3.6.3.50, 3.6.3.10, 3.6.3.35, 3.6.4.5, 3.6.4.7, 3.6.4.11, 3.6.3.36, 3.6.4.12, 3.6.3.15, 3.6.3.38, 3.6.3.40, 3.6.4.6, 3.6.3.6, 3.6.4.8, 3.6.4.13, 3.6.3.31, 3.6.3.28, 3.6.3.19 | - | -
rxn00131_c0: AMP phosphoribohydrolase | H2O + AMP -> ribose-5-phosphate + Adenine | cytosol | 3.2.2.4 | - | -
rxn01127_c0: ATP:dAMP phosphotransferase | ATP + H+ + dAMP <-> ADP + dADP | cytosol | 2.7.4.11, 2.7.4.3 | bin88.fa_assembly.RAST.CDS.1277_mRNA and bin88.fa_assembly.RAST.CDS.1277 | -
rxn00839_c0: ATP:dADP phosphotransferase | ATP + dADP <-> ADP + dATP | cytosol | 2.7.4.6 | bin88.fa_assembly.RAST.CDS.1264 and bin88.fa_assembly.RAST.CDS.1264_mRNA | -
rxn01507_c0: 2'-Deoxyadenosine 5'-monophosphate phosphohydrolase | H2O + dAMP -> Phosphate + Deoxyadenosine | cytosol | 3.1.3.5 | (bin88.fa_assembly.RAST.CDS.2089 and bin88.fa_assembly.RAST.CDS.2089_mRNA) or (bin88.fa_assembly.RAST.CDS.3019 and bin88.fa_assembly.RAST.CDS.3105_mRNA and bin88.fa_assembly.RAST.CDS.3019_mRNA and bin88.fa_assembly.RAST.CDS.999_mRNA and bin88.fa_assembly.RAST.CDS.3105 and bin88.fa_assembly.RAST.CDS.999) | -
rxn01508_c0: ATP:deoxyadenosine 5'-phosphotransferase | ATP + Deoxyadenosine -> ADP + H+ + dAMP | cytosol | 2.7.1.76 | - | -

Genes: bin88.fa_assembly.RAST.CDS.529_mRNA, bin88.fa_assembly.RAST.CDS.529, bin88.fa_assembly.RAST.CDS.2912, bin88.fa_assembly.RAST.CDS.2912_mRNA, bin88.fa_assembly.RAST.CDS.564, bin88.fa_assembly.RAST.CDS.322, bin88.fa_assembly.RAST.CDS.229, bin88.fa_assembly.RAST.CDS.605, bin88.fa_assembly.RAST.CDS.665, bin88.fa_assembly.RAST.CDS.1277_mRNA, bin88.fa_assembly.RAST.CDS.1277, bin88.fa_assembly.RAST.CDS.438, bin88.fa_assembly.RAST.CDS.438_mRNA, bin88.fa_assembly.RAST.CDS.2089, bin88.fa_assembly.RAST.CDS.2089_mRNA, bin88.fa_assembly.RAST.CDS.3019, bin88.fa_assembly.RAST.CDS.3105_mRNA, bin88.fa_assembly.RAST.CDS.3019_mRNA, bin88.fa_assembly.RAST.CDS.999_mRNA, bin88.fa_assembly.RAST.CDS.3105, bin88.fa_assembly.RAST.CDS.999, bin88.fa_assembly.RAST.CDS.1494, bin88.fa_assembly.RAST.CDS.1884, bin88.fa_assembly.RAST.CDS.1884_mRNA, bin88.fa_assembly.RAST.CDS.1264, bin88.fa_assembly.RAST.CDS.1264_mRNA, bin88.fa_assembly.RAST.CDS.1042_mRNA, bin88.fa_assembly.RAST.CDS.1042, bin88.fa_assembly.RAST.CDS.3076, bin88.fa_assembly.RAST.CDS.3076_mRNA, bin88.fa_assembly.RAST.CDS.1029, bin88.fa_assembly.RAST.CDS.1029_mRNA, bin88.fa_assembly.RAST.CDS.2499, bin88.fa_assembly.RAST.CDS.232_mRNA, bin88.fa_assembly.RAST.CDS.232, bin88.fa_assembly.RAST.CDS.503_mRNA, bin88.fa_assembly.RAST.CDS.503, bin88.fa_assembly.RAST.CDS.3066, bin88.fa_assembly.RAST.CDS.3066_mRNA, bin88.fa_assembly.RAST.CDS.1694, bin88.fa_assembly.RAST.CDS.743_mRNA, bin88.fa_assembly.RAST.CDS.532_mRNA, bin88.fa_assembly.RAST.CDS.532, bin88.fa_assembly.RAST.CDS.743, bin88.fa_assembly.RAST.CDS.2894, bin88.fa_assembly.RAST.CDS.2894_mRNA, bin88.fa_assembly.RAST.CDS.365_mRNA, bin88.fa_assembly.RAST.CDS.338, bin88.fa_assembly.RAST.CDS.365, bin88.fa_assembly.RAST.CDS.339_mRNA, bin88.fa_assembly.RAST.CDS.339, bin88.fa_assembly.RAST.CDS.338_mRNA, bin88.fa_assembly.RAST.CDS.886, bin88.fa_assembly.RAST.CDS.400, bin88.fa_assembly.RAST.CDS.2759_mRNA, bin88.fa_assembly.RAST.CDS.2759, bin88.fa_assembly.RAST.CDS.947_mRNA, bin88.fa_assembly.RAST.CDS.947, bin88.fa_assembly.RAST.CDS.918_mRNA, bin88.fa_assembly.RAST.CDS.918